Transport, periplasmatic in Stenotrophomonas maltophilia RR 10
Subsystem of AGORA2 Stenotrophomonas maltophilia RR 10, a genome-scale metabolic model of Stenotrophomonas maltophilia RR 10, version 2.01. It holds 223 reactions.

- 1,5-Diaminopentane [extracellular space] <-> 1,5-Diaminopentane [periplasm]. 1,5-Diaminopentane diffusion extracellular to periplasm, no gene assigned.
- 1,5-Diaminopentane [cytosol] + proton [periplasm] + L-lysine [periplasm] <-> 1,5-Diaminopentane [periplasm] + proton [cytosol] + L-lysine [cytosol]. Lysine/Cadaverine antiporter, periplasmatic, no gene assigned.
- proton [periplasm] + L-lysine [cytosol] <-> proton [cytosol] + L-lysine [periplasm]. L-lysine transport out via proton antiport reversible, periplasmatic, no gene assigned.
- L-lysine [extracellular space] <-> L-lysine [periplasm]. L-lysine diffusion extracellular to periplasm, no gene assigned.
- meso-2,6-Diaminoheptanedioate [extracellular space] <-> meso-2,6-Diaminoheptanedioate [periplasm]. meso-2,6-Diaminoheptanedioate diffusion extracellular to periplasm, no gene assigned.
- meso-2,6-Diaminoheptanedioate [periplasm] + proton [periplasm] <-> meso-2,6-Diaminoheptanedioate [cytosol] + proton [cytosol]. meso-2,6-Diaminoheptanedioate transport via proton symport, reversible, periplasmatic, no gene assigned.
- 2-Hydroxyphenylacetate [extracellular space] <-> 2-Hydroxyphenylacetate [periplasm]. 2-Hydroxyphenylacetate diffusion extracellular to periplasm, no gene assigned.
- 2-Hydroxyphenylacetate [periplasm] + proton [periplasm] <-> 2-Hydroxyphenylacetate [cytosol] + proton [cytosol]. 2-Hydroxyphenylacetate transport in via proton symport reversible, periplasmatic, no gene assigned.
- 4-hydroxybenzoate [extracellular space] <-> 4-hydroxybenzoate [periplasm]. 4-hydroxybenzoate diffusion extracellular to periplasm, no gene assigned.
- 4-hydroxybenzoate [periplasm] + proton [periplasm] <-> 4-hydroxybenzoate [cytosol] + proton [cytosol]. 4-Hydroxybenzoate transport via proton symport, periplasmatic, no gene assigned.
- 5-Fluorouracil [extracellular space] <-> 5-Fluorouracil [periplasm]. 5-Fluorouracil diffusion extracellular to periplasm, no gene assigned.
- 5-Fluorouracil [periplasm] <-> 5-Fluorouracil [cytosol]. 5-Fluorouracil transport via Faciliated Diffusion, periplasmatic, no gene assigned.
- 7-Aminoclonazepam [extracellular space] <-> 7-Aminoclonazepam [periplasm]. 7-Aminoclonazepam diffusion extracellular to periplasm, no gene assigned.
- 7-Aminoclonazepam [periplasm] <-> 7-Aminoclonazepam [cytosol]. 7-Aminoclonazepam transport, reversible, hypothetical reaction, periplasmatic, no gene assigned.
- Acetoacetate [extracellular space] <-> Acetoacetate [periplasm]. acetoacetate diffusion extracellular to periplasm, no gene assigned.
- Acetoacetate [periplasm] + proton [periplasm] <-> Acetoacetate [cytosol] + proton [cytosol]. Acetoacetate Transport via Proton Symport, periplasmatic, no gene assigned.
- N-acetyl-D-glucosamine [extracellular space] <-> N-acetyl-D-glucosamine [periplasm]. N-acetyl-D-glucosamine diffusion extracellular to periplasm, no gene assigned.
- N-acetyl-D-glucosamine [periplasm] + Phosphoenolpyruvate [cytosol] -> N-acetyl-D-glucosamine 6-phosphate(2-) [cytosol] + Pyruvate [cytosol]. N-Acetyl-D-glucosamine transport via PEP:Pyr PTS, periplasmatic, no gene assigned.
- proton [periplasm] + Pyruvate [periplasm] <-> proton [cytosol] + Pyruvate [cytosol]. Transport of Pyruvate Reversible via Proton Symport, periplasmatic, no gene assigned.
- Acetate [extracellular space] <-> Acetate [periplasm]. acetate diffusion extracellular to periplasm, no gene assigned.
- Acetate [periplasm] <-> Acetate [cytosol]. acetate transporter, periplasmatic, no gene assigned.
- 2-Oxoglutarate [extracellular space] <-> 2-Oxoglutarate [periplasm]. 2-Oxoglutarate diffusion extracellular to periplasm, no gene assigned.
- 2-Oxoglutarate [periplasm] + proton [periplasm] <-> 2-Oxoglutarate [cytosol] + proton [cytosol]. 2-oxoglutarate reversible transport via symport, periplasmatic, no gene assigned.
- D-alanine [extracellular space] <-> D-alanine [periplasm]. D-alanine diffusion extracellular to periplasm, no gene assigned.
- D-alanine [periplasm] + proton [periplasm] <-> D-alanine [cytosol] + proton [cytosol]. D-Alanine Transport via Proton Symport, periplasmatic, no gene assigned.
- L-alanine [extracellular space] <-> L-alanine [periplasm]. L-alanine diffusion extracellular to periplasm, no gene assigned.
- L-alanine [periplasm] + proton [periplasm] <-> L-alanine [cytosol] + proton [cytosol]. L-Alanine Reversible Transport via Proton Symport, periplasmatic, no gene assigned.
- 7-Amino Nitrozepam [extracellular space] <-> 7-Amino Nitrozepam [periplasm]. 7-Amino Nitrozepam diffusion extracellular to periplasm, no gene assigned.
- 7-Amino Nitrozepam [periplasm] <-> 7-Amino Nitrozepam [cytosol]. 7-Amino Nitrozepam transport, reversible, hypothetical reaction, periplasmatic, no gene assigned.
- Arabinotriose [extracellular space] <-> Arabinotriose [periplasm]. Arabinotriose diffusion extracellular to periplasm, no gene assigned.
- L-arabinose [extracellular space] <-> L-arabinose [periplasm]. L-arabinose diffusion extracellular to periplasm, no gene assigned.
- Arbutin [extracellular space] <-> Arbutin [periplasm]. Arbutin diffusion extracellular to periplasm, no gene assigned.
- Arbutin [periplasm] + Phosphoenolpyruvate [cytosol] -> Arbutin 6-phosphate [cytosol] + Pyruvate [cytosol]. arbutin transport via PEP:Pyr PTS, periplasmatic, no gene assigned.
- L-arginine [extracellular space] <-> L-arginine [periplasm]. L-arginine diffusion extracellular to periplasm, no gene assigned.
- L-arginine [periplasm] + Ornithine [cytosol] <-> L-arginine [cytosol] + Ornithine [periplasm]. Y+Lat2 Utilized Transport, periplasmatic, no gene assigned.
- Ornithine [extracellular space] <-> Ornithine [periplasm]. Ornithine diffusion extracellular to periplasm, no gene assigned.
- Arsenobetaine [extracellular space] <-> Arsenobetaine [periplasm]. Arsenobetaine diffusion extracellular to periplasm, no gene assigned.
- Arsenobetaine [periplasm] + proton [periplasm] <-> Arsenobetaine [cytosol] + proton [cytosol]. arsenobetaine transport in via proton symport, periplasmatic, no gene assigned.
- arsenite [extracellular space] <-> arsenite [periplasm]. arsenite diffusion extracellular to periplasm, no gene assigned.
- arsenite [periplasm] <-> arsenite [cytosol]. arsenite transport via diffusion, periplasmatic, no gene assigned.
- arsenate [extracellular space] <-> arsenate [periplasm]. arsenate diffusion extracellular to periplasm, no gene assigned.
- arsenate [periplasm] <-> arsenate [cytosol]. Arsenate transport via permease, periplasmatic, no gene assigned.
- Butyrate [extracellular space] <-> Butyrate [periplasm]. butyrate diffusion extracellular to periplasm, no gene assigned.
- Butyrate [periplasm] + proton [periplasm] <-> Butyrate [cytosol] + proton [cytosol]. Butyrate Transport via Proton Symport, Reversible, periplasmatic, no gene assigned.
- Benzamide [periplasm] + proton [periplasm] <-> Benzamide [cytosol] + proton [cytosol]. Benzamide transport via proton symport, periplasm, no gene assigned.
- benzoate [cytosol] -> benzoate [periplasm]. beta-glucuronidase reaction product export Benzoate, periplasmatic, no gene assigned.
- benzoate [extracellular space] <-> benzoate [periplasm]. benzoate diffusion extracellular to periplasm, no gene assigned.
- chenodeoxycholate [extracellular space] <-> chenodeoxycholate [periplasm]. chenodeoxycholate diffusion extracellular to periplasm, no gene assigned.
- calcium(2+) [extracellular space] <-> calcium(2+) [periplasm]. calcium(2+) diffusion extracellular to periplasm (EC 3.6.3.8), no gene assigned.
- calcium(2+) [periplasm] + proton [cytosol] -> calcium(2+) [cytosol] + proton [periplasm]. Calcium transport via proton antiport, irreversible, periplasmatic, no gene assigned.
- Cob(I)alamin [extracellular space] <-> Cob(I)alamin [periplasm]. Cob(I)alamin diffusion extracellular to periplasm, no gene assigned.
- ATP [cytosol] + Cob(I)alamin [periplasm] + Water [cytosol] -> ADP [cytosol] + Cob(I)alamin [cytosol] + proton [cytosol] + hydrogenphosphate [cytosol]. Cob(1)alamin transport via ABC system, periplasmatic (EC 3.6.3.33), no gene assigned.
- ATP [cytosol] + Cadmium [cytosol] + Water [cytosol] -> ADP [cytosol] + Cadmium [periplasm] + proton [cytosol] + hydrogenphosphate [cytosol]. cadmium transport out via ABC system, periplasmatic, no gene assigned.
- Cadmium [cytosol] + proton [periplasm] + potassium [periplasm] <-> Cadmium [periplasm] + proton [cytosol] + potassium [cytosol]. cadmium transport out via antiport, reversible, periplasmatic, no gene assigned.
- Cadmium [extracellular space] <-> Cadmium [periplasm]. Cadmium diffusion extracellular to periplasm, no gene assigned.
- potassium [periplasm] <-> potassium [cytosol]. potassium transport via uniport reversible (facilitated diffusion), periplasmatic, no gene assigned.
- proton [periplasm] + potassium [periplasm] + Zinc [cytosol] <-> proton [cytosol] + potassium [cytosol] + Zinc [periplasm]. ZN2t4, periplasmatic, no gene assigned.
- Zinc [extracellular space] <-> Zinc [periplasm]. Zinc diffusion extracellular to periplasm, no gene assigned.
- cellobiose [extracellular space] <-> cellobiose [periplasm]. cellobiose diffusion extracellular to periplasm, no gene assigned.
- ATP [cytosol] + cellobiose [periplasm] + Water [cytosol] -> ADP [cytosol] + cellobiose [cytosol] + proton [cytosol] + hydrogenphosphate [cytosol]. Cellobiose transport via ATP transporter, periplasmatic, no gene assigned.
- Chloramphenicol [extracellular space] <-> Chloramphenicol [periplasm]. Chloramphenicol diffusion extracellular to periplasm, no gene assigned.
- Chloramphenicol [periplasm] <-> Chloramphenicol [cytosol]. Chloramphenicol transport, reversible, hypothetical reaction, periplasmatic, no gene assigned.
- Cholate [extracellular space] <-> Cholate [periplasm]. Cholate diffusion extracellular to periplasm, no gene assigned.
- Choline [extracellular space] <-> Choline [periplasm]. Choline diffusion extracellular to periplasm, no gene assigned.
- Choline [periplasm] + proton [periplasm] <-> Choline [cytosol] + proton [cytosol]. choline transport via proton symport, reversible, periplasmatic, no gene assigned.
- Citrate [extracellular space] <-> Citrate [periplasm]. Citrate diffusion extracellular to periplasm, no gene assigned.
- Citrate [periplasm] + proton [periplasm] -> Citrate [cytosol] + proton [cytosol]. citrate transport in via proton symport, periplasmatic, no gene assigned.
- Chloride [extracellular space] <-> Chloride [periplasm]. Chloride diffusion extracellular to periplasm, no gene assigned.
- Chloride [periplasm] <-> Chloride [cytosol]. Major Facilitator(MFS) TCDB:2.A.1.14.6, periplasmatic, no gene assigned.
- Carbon dioxide [extracellular space] <-> Carbon dioxide [periplasm]. carbon dioxide diffusion extracellular to periplasm, no gene assigned.
- Carbon dioxide [periplasm] <-> Carbon dioxide [cytosol]. CO2 Transporter via Diffusion, periplasmatic, no gene assigned.
- Co2+ [extracellular space] <-> Co2+ [periplasm]. Co2+ diffusion extracellular to periplasm, no gene assigned.
- Co2+ [cytosol] <-> Co2+ [periplasm]. cobalt transport in/out via permease (no H+), periplasmatic, no gene assigned.
- cytosine [extracellular space] <-> cytosine [periplasm]. cytosine diffusion extracellular to periplasm, no gene assigned.
- cytosine [periplasm] + proton [periplasm] <-> cytosine [cytosol] + proton [cytosol]. cytosine transport inout via proton symporter, periplasmatic, no gene assigned.
- Cu2+ [extracellular space] <-> Cu2+ [periplasm]. Cu2+ diffusion extracellular to periplasm, no gene assigned.
- ATP [cytosol] + Cu2+ [periplasm] + Water [cytosol] -> ADP [cytosol] + Cu2+ [cytosol] + proton [cytosol] + hydrogenphosphate [cytosol]. Copper transport via ABC system, periplasmatic, no gene assigned.
- ATP [cytosol] + Cu2+ [cytosol] + Water [cytosol] -> ADP [cytosol] + Cu2+ [periplasm] + proton [cytosol] + hydrogenphosphate [cytosol]. Copper export via ATPase, periplasmatic, no gene assigned.
- Clonazepam [extracellular space] <-> Clonazepam [periplasm]. Clonazepam diffusion extracellular to periplasm, no gene assigned.
- Clonazepam [periplasm] <-> Clonazepam [cytosol]. Clonazepam transport, reversible, hypothetical reaction, periplasmatic, no gene assigned.
- Diacetyl [cytosol] + proton [periplasm] -> Diacetyl [periplasm] + proton [cytosol]. diacetyl transport out via proton antiport, periplasmatic, no gene assigned.
- Diacetyl [extracellular space] <-> Diacetyl [periplasm]. Diacetyl diffusion extracellular to periplasm, no gene assigned.
- deoxycholic acid [extracellular space] <-> deoxycholic acid [periplasm]. deoxycholic acid diffusion extracellular to periplasm, no gene assigned.
- laurate [extracellular space] <-> laurate [periplasm]. laurate diffusion extracellular to periplasm, no gene assigned.
- laurate [periplasm] <-> laurate [cytosol]. Fatty acid (dodecanoate) transport via facilitated irreversible diffusion, periplasmatic, no gene assigned.
- glycochenodeoxycholate [extracellular space] <-> glycochenodeoxycholate [periplasm]. glycochenodeoxycholate diffusion extracellular to periplasm, no gene assigned.
- 5-Fluorocytosine [extracellular space] <-> 5-Fluorocytosine [periplasm]. 5-Fluorocytosine diffusion extracellular to periplasm, no gene assigned.
- 5-Fluorocytosine [periplasm] <-> 5-Fluorocytosine [cytosol]. 5-fluorocytosine transport via Faciliated Diffusion, periplasmatic, no gene assigned.
- Fe2+ [extracellular space] <-> Fe2+ [periplasm]. Fe2+ diffusion extracellular to periplasm, no gene assigned.
- ATP [cytosol] + Fe2+ [periplasm] + Water [cytosol] -> ADP [cytosol] + Fe2+ [cytosol] + proton [cytosol] + hydrogenphosphate [cytosol]. iron (II) transport via ABC system, periplasmatic, no gene assigned.
- Fe3+ [extracellular space] <-> Fe3+ [periplasm]. Fe3+ diffusion extracellular to periplasm, no gene assigned.
- ATP [cytosol] + Fe3+ [periplasm] + Water [cytosol] -> ADP [cytosol] + Fe3+ [cytosol] + proton [cytosol] + hydrogenphosphate [cytosol]. iron (III) transport via ABC system, periplasmatic (EC 3.6.3.30), no gene assigned.
- D-Fructose [extracellular space] <-> D-Fructose [periplasm]. D-Fructose diffusion extracellular to periplasm, no gene assigned.
- D-Fructose [periplasm] + Phosphoenolpyruvate [cytosol] -> D-Fructose 1-phosphate [cytosol] + Pyruvate [cytosol]. D-fructose transport via PEP:Pyr PTS, periplasmatic, no gene assigned.
- Fumarate [extracellular space] <-> Fumarate [periplasm]. Fumarate diffusion extracellular to periplasm, no gene assigned.
- Fumarate [periplasm] + proton [periplasm] <-> Fumarate [cytosol] + proton [cytosol]. fumarate reversible transport via symport, periplasmatic, no gene assigned.
- galactitol [extracellular space] <-> galactitol [periplasm]. galactitol diffusion extracellular to periplasm, no gene assigned.
- galactitol [periplasm] + Phosphoenolpyruvate [cytosol] -> Galactitol 1-phosphate [cytosol] + Pyruvate [cytosol]. Galactitol transport via PEP:Pyr PTS, periplasmatic, no gene assigned.
- D-Glucosamine [extracellular space] <-> D-Glucosamine [periplasm]. D-Glucosamine diffusion extracellular to periplasm, no gene assigned.
- D-Glucosamine [periplasm] + Phosphoenolpyruvate [cytosol] -> D-Glucosamine 6-phosphate [cytosol] + Pyruvate [cytosol]. D-glucosamine transport via PEP:Pyr PTS, periplasmatic, no gene assigned.
- glycolaldehyde [extracellular space] <-> glycolaldehyde [periplasm]. glycolaldehyde diffusion extracellular to periplasm, no gene assigned.
- glycolaldehyde [periplasm] <-> glycolaldehyde [cytosol]. Glycoaldehydye reversible transport, periplasmatic, no gene assigned.
- glycocholate [extracellular space] <-> glycocholate [periplasm]. Glycocholate diffusion extracellular to periplasm, no gene assigned.
- D-glucose [extracellular space] <-> D-glucose [periplasm]. D-glucose diffusion extracellular to periplasm, no gene assigned.
- ATP [cytosol] + D-glucose [periplasm] + Water [cytosol] -> ADP [cytosol] + D-glucose [cytosol] + proton [cytosol] + hydrogenphosphate [cytosol]. D-glucose transport via ABC system, periplasmatic (EC 3.6.3.17), no gene assigned.
- D-glucose [periplasm] + Phosphoenolpyruvate [cytosol] -> D-Glucose 6-phosphate [cytosol] + Pyruvate [cytosol]. D-glucose transport via PEP:Pyr PTS, periplasmatic, no gene assigned.
- L-glutamate [extracellular space] <-> L-glutamate [periplasm]. L-glutamate diffusion extracellular to periplasm, no gene assigned.
- L-glutamate [periplasm] + proton [periplasm] <-> L-glutamate [cytosol] + proton [cytosol]. L-glutamate transport via proton symport, reversible, periplasmatic, no gene assigned.
- L-glutamate [periplasm] + Sodium [periplasm] <-> L-glutamate [cytosol] + Sodium [cytosol]. Na+/glutamate symport (reversible), periplasmatic, no gene assigned.
- glycine betaine [extracellular space] <-> glycine betaine [periplasm]. glycine betaine diffusion extracellular to periplasm, no gene assigned.
- glycine betaine [periplasm] + proton [periplasm] <-> glycine betaine [cytosol] + proton [cytosol]. Glycine betaine transport via proton symport, reversible, periplasmatic, no gene assigned.
- Glycerol 3-phosphate [extracellular space] <-> Glycerol 3-phosphate [periplasm]. Glycerol 3-phosphate diffusion extracellular to periplasm, no gene assigned.
- ATP [cytosol] + Glycerol 3-phosphate [periplasm] + Water [cytosol] -> ADP [cytosol] + Glycerol 3-phosphate [cytosol] + proton [cytosol] + hydrogenphosphate [cytosol]. sn-Glycerol 3-phosphate transport via ABC system, periplasmatic (EC 3.6.3.20), no gene assigned.
- Glycine [extracellular space] <-> Glycine [periplasm]. Glycine diffusion extracellular to periplasm, no gene assigned.
- Glycine [periplasm] + proton [periplasm] <-> Glycine [cytosol] + proton [cytosol]. Glycine Reversible Transport via Proton Symport, periplasmatic, no gene assigned.
- Water [extracellular space] <-> Water [periplasm]. Water diffusion extracellular to periplasm, no gene assigned.
- Water [periplasm] <-> Water [cytosol]. H2O Transport via Diffusion, periplasmatic, no gene assigned.
- Hexadecanoate (n-C16:0) [extracellular space] <-> Hexadecanoate (n-C16:0) [periplasm]. Hexadecanoate (n-C16:0) diffusion extracellular to periplasm, no gene assigned.
- proton [periplasm] + Hexadecanoate (n-C16:0) [periplasm] -> proton [cytosol] + Hexadecanoate (n-C16:0) [cytosol]. Hexadecanoate transport via proton symport, periplasmatic, no gene assigned.
- ATP [cytosol] + Water [cytosol] + Hg2+ [cytosol] -> ADP [cytosol] + proton [cytosol] + Hg2+ [periplasm] + hydrogenphosphate [cytosol]. Mercury (Hg+2) ABC transporter, periplasmatic, no gene assigned.
- Hg2+ [extracellular space] <-> Hg2+ [periplasm]. Hg2+ diffusion extracellular to periplasm, no gene assigned.
- L-histidine [extracellular space] <-> L-histidine [periplasm]. L-histidine diffusion extracellular to periplasm, no gene assigned.
- proton [periplasm] + L-histidine [periplasm] <-> proton [cytosol] + L-histidine [cytosol]. L-histidine reversible transport via proton symport, periplasmatic, no gene assigned.
- Hypoxanthine [extracellular space] <-> Hypoxanthine [periplasm]. Hypoxanthine diffusion extracellular to periplasm, no gene assigned.
- Hypoxanthine [periplasm] <-> Hypoxanthine [cytosol]. Hypoxanthine Transport, periplasmatic, no gene assigned.
- proton [extracellular space] <-> proton [periplasm]. proton diffusion extracellular to periplasm, no gene assigned.
- potassium [extracellular space] <-> potassium [periplasm]. potassium diffusion extracellular to periplasm, no gene assigned.
- D-lactate [extracellular space] <-> D-lactate [periplasm]. D-lactate diffusion extracellular to periplasm, no gene assigned.
- proton [periplasm] + D-lactate [periplasm] <-> proton [cytosol] + D-lactate [cytosol]. D-Lactate Transport via Proton Symport, periplasmatic, no gene assigned.
- L-lactate [extracellular space] <-> L-lactate [periplasm]. L-lactate diffusion extracellular to periplasm, no gene assigned.
- proton [periplasm] + L-lactate [periplasm] <-> proton [cytosol] + L-lactate [cytosol]. L-Lactate Reversible Transport via Proton Symport, periplasmatic, no gene assigned.
- Lactose [extracellular space] <-> Lactose [periplasm]. Lactose diffusion extracellular to periplasm, no gene assigned.
- ATP [cytosol] + Water [cytosol] + Lactose [periplasm] -> ADP [cytosol] + proton [cytosol] + Lactose [cytosol] + hydrogenphosphate [cytosol]. lactose transport via ABC system (import), periplasmatic, no gene assigned.
- Glycodeoxycholic Acid [extracellular space] <-> Glycodeoxycholic Acid [periplasm]. Glycodeoxycholic Acid diffusion extracellular to periplasm, no gene assigned.
- Maltose [extracellular space] <-> Maltose [periplasm]. Maltose diffusion extracellular to periplasm, no gene assigned.
- ATP [cytosol] + Water [cytosol] + Maltose [periplasm] -> ADP [cytosol] + proton [cytosol] + Maltose [cytosol] + hydrogenphosphate [cytosol]. maltose transport via ABC system, periplasmatic (EC 3.6.3.19), no gene assigned.
- Maltose [periplasm] + Phosphoenolpyruvate [cytosol] -> Maltose 6-phosphate [cytosol] + Pyruvate [cytosol]. maltose transport via PEP:Pyr PTS, periplasmatic, no gene assigned.
- L-malate [extracellular space] <-> L-malate [periplasm]. (S)-malate(2-) diffusion extracellular to periplasm, no gene assigned.
- proton [periplasm] + L-malate [periplasm] <-> proton [cytosol] + L-malate [cytosol]. L-malate reversible transport via proton symport, periplasmatic, no gene assigned.
- D-Mannose [extracellular space] <-> D-Mannose [periplasm]. D-Mannose diffusion extracellular to periplasm, no gene assigned.
- ATP [cytosol] + Water [cytosol] + D-Mannose [periplasm] -> ADP [cytosol] + proton [cytosol] + D-Mannose [cytosol] + hydrogenphosphate [cytosol]. mannose transport via ABC transporter, periplasmatic, no gene assigned.
- D-Mannose [periplasm] + Phosphoenolpyruvate [cytosol] -> D-Mannose 6-phosphate [cytosol] + Pyruvate [cytosol]. D-mannose transport via PEP:Pyr PTS, periplasmatic, no gene assigned.
- L-methionine-R-sulfoxide [extracellular space] <-> L-methionine-R-sulfoxide [periplasm]. L-methionine-R-sulfoxide diffusion extracellular to periplasm, no gene assigned.
- ATP [cytosol] + Water [cytosol] + L-methionine-R-sulfoxide [periplasm] -> ADP [cytosol] + proton [cytosol] + L-methionine-R-sulfoxide [cytosol] + hydrogenphosphate [cytosol]. L-methionine R-oxide transport via ABC system, periplasmatic, no gene assigned.
- L-Methionine Sulfoxide [extracellular space] <-> L-Methionine Sulfoxide [periplasm]. L-Methionine Sulfoxide diffusion extracellular to periplasm, no gene assigned.
- ATP [cytosol] + Water [cytosol] + L-Methionine Sulfoxide [periplasm] -> ADP [cytosol] + proton [cytosol] + L-Methionine Sulfoxide [cytosol] + hydrogenphosphate [cytosol]. L-methionine S-oxide transport via ABC system, periplasmatic, no gene assigned.
- D-Methionine [extracellular space] <-> D-Methionine [periplasm]. D-Methionine diffusion extracellular to periplasm, no gene assigned.
- ATP [cytosol] + Water [cytosol] + D-Methionine [periplasm] -> ADP [cytosol] + proton [cytosol] + D-Methionine [cytosol] + hydrogenphosphate [cytosol]. D-methionine transport via ABC system, periplasmatic, no gene assigned.
- L-methionine [extracellular space] <-> L-methionine [periplasm]. L-methionine diffusion extracellular to periplasm, no gene assigned.
- ATP [cytosol] + Water [cytosol] + L-methionine [periplasm] -> ADP [cytosol] + proton [cytosol] + L-methionine [cytosol] + hydrogenphosphate [cytosol]. L-methionine transport via ABC system, periplasmatic, no gene assigned.
- magnesium [extracellular space] <-> magnesium [periplasm]. magnesium diffusion extracellular to periplasm, no gene assigned.
- ATP [cytosol] + Water [cytosol] + magnesium [periplasm] -> ADP [cytosol] + proton [cytosol] + magnesium [cytosol] + hydrogenphosphate [cytosol]. magnesium transport via ABC system, periplasmatic, no gene assigned.
- magnesium [cytosol] <-> magnesium [periplasm]. magnesium transport in/out via permease (no H+), periplasmatic, no gene assigned.
- Mn2+ [extracellular space] <-> Mn2+ [periplasm]. Mn2+ diffusion extracellular to periplasm, no gene assigned.
- proton [periplasm] + Mn2+ [periplasm] -> proton [cytosol] + Mn2+ [cytosol]. manganese transport in via proton symport, periplasmatic, no gene assigned.
- D-Mannitol [extracellular space] <-> D-Mannitol [periplasm]. D-Mannitol diffusion extracellular to periplasm, no gene assigned.
- D-Mannitol [periplasm] + Phosphoenolpyruvate [cytosol] -> D-Mannitol 1-phosphate [cytosol] + Pyruvate [cytosol]. mannitol transport via PEP:Pyr PTS, periplasmatic, no gene assigned.
- Menaquinone 7 [extracellular space] <-> Menaquinone 7 [periplasm]. Menaquinone 7 diffusion extracellular to periplasm, no gene assigned.
- Menaquinone 7 [periplasm] -> Menaquinone 7 [cytosol]. Menaquinone secretion (menaquinone 7), periplasmatic, no gene assigned.
- Sodium [extracellular space] <-> Sodium [periplasm]. Sodium diffusion extracellular to periplasm, no gene assigned.
- Nitrosochloramphenicol [extracellular space] <-> Nitrosochloramphenicol [periplasm]. Nitrosochloramphenicol diffusion extracellular to periplasm, no gene assigned.
- Nitrosochloramphenicol [periplasm] <-> Nitrosochloramphenicol [cytosol]. Nitrosochloramphenicol transport, reversible, hypothetical reaction, periplasmatic, no gene assigned.
- Ammonium [periplasm] <-> Ammonium [cytosol]. Transport of Ammonium ion, periplasmatic, no gene assigned.
- Ammonium [extracellular space] <-> Ammonium [periplasm]. Ammonium diffusion extracellular to periplasm, no gene assigned.
- NMN [extracellular space] <-> NMN [periplasm]. NMN diffusion extracellular to periplasm, no gene assigned.
- NMN [periplasm] -> NMN [cytosol]. NMN permease, periplasmatic, no gene assigned.
- Nitrite [extracellular space] <-> Nitrite [periplasm]. Nitrite diffusion extracellular to periplasm, no gene assigned.
- proton [periplasm] + Nitrite [periplasm] <-> proton [cytosol] + Nitrite [cytosol]. nitrite transport in via proton symport, reversible, periplasmatic, no gene assigned.
- Nitrate [extracellular space] <-> Nitrate [periplasm]. Nitrate diffusion extracellular to periplasm, no gene assigned.
- proton [periplasm] + Nitrate [periplasm] -> proton [cytosol] + Nitrate [cytosol]. nitrate transport in via proton symport, periplasmatic, no gene assigned.
- Nitrazepam, Benzalin, Neozepam [extracellular space] <-> Nitrazepam, Benzalin, Neozepam [periplasm]. Nitrazepam, Benzalin, Neozepam diffusion extracellular to periplasm, no gene assigned.
- Nitrazepam, Benzalin, Neozepam [periplasm] <-> Nitrazepam, Benzalin, Neozepam [cytosol]. Nitrazepam transport, reversible, hypothetical reaction, periplasmatic, no gene assigned.
- O2 [periplasm] -> O2 [cytosol]. O2 transport in via diffusion, periplasmatic, no gene assigned.
- O2 [extracellular space] <-> O2 [periplasm]. O2 diffusion extracellular to periplasm, no gene assigned.
- octadecanoate (n-C18:0) [extracellular space] <-> octadecanoate (n-C18:0) [periplasm]. octadecanoate (n-C18:0) diffusion extracellular to periplasm, no gene assigned.
- proton [periplasm] + octadecanoate (n-C18:0) [periplasm] -> proton [cytosol] + octadecanoate (n-C18:0) [cytosol]. Octadecanoate transport via proton symport, periplasmatic, no gene assigned.
- oxalate(2-) [cytosol] -> oxalate(2-) [periplasm]. Oxalate secretion by diffusion, periplasmatic, no gene assigned.
- oxalate(2-) [extracellular space] <-> oxalate(2-) [periplasm]. oxalate(2-) diffusion extracellular to periplasm, no gene assigned.
- Lead [extracellular space] <-> Lead [periplasm]. Lead diffusion extracellular to periplasm, no gene assigned.
- ATP [cytosol] + Water [cytosol] + Lead [cytosol] -> ADP [cytosol] + proton [cytosol] + Lead [periplasm] + hydrogenphosphate [cytosol]. Lead (Pb+2) ABC transporter, periplasmatic, no gene assigned.
- Protoheme [extracellular space] <-> Protoheme [periplasm]. Protoheme diffusion extracellular to periplasm, no gene assigned.
- ATP [cytosol] + Water [cytosol] + Protoheme [periplasm] -> ADP [cytosol] + proton [cytosol] + Protoheme [cytosol] + hydrogenphosphate [cytosol]. Heme transport via ABC system, periplasmatic, no gene assigned.
- ATP [cytosol] + Water [cytosol] + hydrogenphosphate [periplasm] -> ADP [cytosol] + proton [cytosol] + 2 hydrogenphosphate [cytosol]. phosphate transport via ABC system, periplasmatic, no gene assigned.
- proton [periplasm] + hydrogenphosphate [periplasm] <-> proton [cytosol] + hydrogenphosphate [cytosol]. Transport of Orthophosphate, periplasmatic, no gene assigned.
- hydrogenphosphate [extracellular space] <-> hydrogenphosphate [periplasm]. hydrogenphosphate diffusion extracellular to periplasm, no gene assigned.
- proton [cytosol] + Propionate [cytosol] <-> proton [periplasm] + Propionate [periplasm]. Propionate transport via proton symport reversible, periplasmatic, no gene assigned.
- Propionate [extracellular space] <-> Propionate [periplasm]. propionate diffusion extracellular to periplasm, no gene assigned.
- proton [cytosol] + Diphosphate [cytosol] -> proton [periplasm] + Diphosphate [periplasm]. Diphosphate export via proton symport, periplasmatic, no gene assigned.
- Diphosphate [extracellular space] <-> Diphosphate [periplasm]. Diphosphate diffusion extracellular to periplasm, no gene assigned.
- L-proline [extracellular space] <-> L-proline [periplasm]. L-proline diffusion extracellular to periplasm, no gene assigned.
- L-proline [periplasm] <-> L-proline [cytosol]. Transport of Proline via Pat4, periplasmatic, no gene assigned.
- proton [periplasm] + L-proline [periplasm] -> proton [cytosol] + L-proline [cytosol]. L proline transport in via proton symport, periplasmatic, no gene assigned.
- Putrescine [extracellular space] <-> Putrescine [periplasm]. Putrescine diffusion extracellular to periplasm, no gene assigned.
- ATP [cytosol] + Water [cytosol] + Putrescine [periplasm] -> ADP [cytosol] + proton [cytosol] + hydrogenphosphate [cytosol] + Putrescine [cytosol]. Putrescine-ABC transport, periplasmatic (EC 3.6.3.31), no gene assigned.
- Pyruvate [extracellular space] <-> Pyruvate [periplasm]. pyruvate diffusion extracellular to periplasm, no gene assigned.
- R406 [extracellular space] <-> R406 [periplasm]. R406 diffusion extracellular to periplasm, no gene assigned.
- R788 (Fostamatinib) [extracellular space] <-> R788 (Fostamatinib) [periplasm]. R788 (Fostamatinib) diffusion extracellular to periplasm, no gene assigned.
- Salicin [extracellular space] <-> Salicin [periplasm]. Salicin diffusion extracellular to periplasm, no gene assigned.
- Phosphoenolpyruvate [cytosol] + Salicin [periplasm] -> Pyruvate [cytosol] + Salicin 6-phosphate [cytosol]. salicin transport via PEP:Pyr PTS, periplasmatic, no gene assigned.
- D-glucitol [extracellular space] <-> D-glucitol [periplasm]. D-glucitol diffusion extracellular to periplasm, no gene assigned.
- Phosphoenolpyruvate [cytosol] + D-glucitol [periplasm] -> Pyruvate [cytosol] + D-Sorbitol 6-phosphate [cytosol]. D sorbitol transport via PEPPyr PTS, periplasmatic, no gene assigned.
- D-serine [extracellular space] <-> D-serine [periplasm]. D-serine diffusion extracellular to periplasm, no gene assigned.
- proton [periplasm] + D-serine [periplasm] <-> proton [cytosol] + D-serine [cytosol]. d_Serine transport via proton symport, periplasmatic, no gene assigned.
- L-serine [extracellular space] <-> L-serine [periplasm]. L-serine diffusion extracellular to periplasm, no gene assigned.
- proton [periplasm] + L-serine [periplasm] <-> proton [cytosol] + L-serine [cytosol]. L-serine reversible transport via proton symport, periplasmatic, no gene assigned.
- sulfate [extracellular space] <-> sulfate [periplasm]. sulfate diffusion extracellular to periplasm, no gene assigned.
- proton [periplasm] + sulfate [periplasm] <-> proton [cytosol] + sulfate [cytosol]. sulfate transport in via proton symport, periplasmatic, no gene assigned.
- Spermidine [extracellular space] <-> Spermidine [periplasm]. Spermidine diffusion extracellular to periplasm, no gene assigned.
- ATP [cytosol] + Water [cytosol] + Spermidine [periplasm] -> ADP [cytosol] + proton [cytosol] + hydrogenphosphate [cytosol] + Spermidine [cytosol]. spermidine transport via ABC system, periplasmatic (EC 3.6.3.31), no gene assigned.
- Succinate [extracellular space] <-> Succinate [periplasm]. Succinate diffusion extracellular to periplasm, no gene assigned.
- proton [periplasm] + Succinate [periplasm] <-> proton [cytosol] + Succinate [cytosol]. succinate transport via proton symport, periplasmatic, no gene assigned.
- Sucrose [extracellular space] <-> Sucrose [periplasm]. Sucrose diffusion extracellular to periplasm, no gene assigned.
- Phosphoenolpyruvate [cytosol] + Sucrose [periplasm] -> Pyruvate [cytosol] + Sucrose 6-phosphate [cytosol]. sucrose transport via PEP:Pyr PTS, periplasmatic, no gene assigned.
- Taurine [extracellular space] <-> Taurine [periplasm]. Taurine diffusion extracellular to periplasm, no gene assigned.
- taurocholate [extracellular space] <-> taurocholate [periplasm]. Taurocholate diffusion extracellular to periplasm, no gene assigned.
- taurochenodeoxycholate [extracellular space] <-> taurochenodeoxycholate [periplasm]. taurochenodeoxycholate diffusion extracellular to periplasm, no gene assigned.
- Taurodeoxycholic acid [extracellular space] <-> Taurodeoxycholic acid [periplasm]. Taurodeoxycholic acid diffusion extracellular to periplasm, no gene assigned.
- Trehalose [extracellular space] <-> Trehalose [periplasm]. Trehalose diffusion extracellular to periplasm, no gene assigned.
- Phosphoenolpyruvate [cytosol] + Trehalose [periplasm] -> Pyruvate [cytosol] + alpha,alpha-Trehalose 6-phosphate [cytosol]. trehalose transport via PEP:Pyr PTS, periplasmatic (EC 2.7.1.69), no gene assigned.
- tetradecanoate (n-C14:0) [extracellular space] <-> tetradecanoate (n-C14:0) [periplasm]. tetradecanoate (n-C14:0) diffusion extracellular to periplasm, no gene assigned.
- proton [periplasm] + tetradecanoate (n-C14:0) [periplasm] -> proton [cytosol] + tetradecanoate (n-C14:0) [cytosol]. Tetradecanoate transport via proton symport, periplasmatic, no gene assigned.
- aldehydo-D-xylose [extracellular space] <-> aldehydo-D-xylose [periplasm]. aldehydo-D-xylose diffusion extracellular to periplasm, no gene assigned.
- aldehydo-D-xylose [periplasm] <-> aldehydo-D-xylose [cytosol]. D-Xylose Reversible Transport, periplasmatic, no gene assigned.